32022.895 (emmamglass/PATHGENN): Pyruvate metabolism
Organism: Campylobacter jejuni subsp. jejuni
8 reactions and 9 genes.
The model file names no subsystems; reactions are grouped by the subsystem or pathway that their identifiers have in BiGG, VMH, KEGG or MetaCyc, so a group may be only a fragment of its pathway.
The model names genes by KEGG entries, such as laca:LAC1533_1324. These are probably homologs, not this organism's own genes.

- Acetylphosphate + H2O → Phosphate + Acetate + H+ in the cytosol. Acylphosphatase (EC 3.6.1.7), encoded by laca:LAC1533_1324.
- ATP + Acetate → Acetyl adenylate + PPi in the cytosol. ATP:acetate adenylyltransferase (EC 6.2.1.1), encoded by cje:Cj1537c.
- CoA + Acetyl adenylate ⇌ AMP + Acetyl-CoA + H+ in the cytosol. Acetyl Adenylate:Coa Acetyltransferase (EC 6.2.1.1), encoded by cje:Cj1537c.
- (R)-S-Lactoylglutathione + H2O ⇌ D-Lactate + GSH + H+ in the cytosol. Glyoxalase Ii (EC 3.1.2.6), encoded by ruj:E5Z56_09220 or crs:FQB35_10115 or cjb:BN148_0809c.
- FAD + L-Malate ⇌ FADH2 + Oxaloacetate in the cytosol. (S)-Malate:(acceptor) oxidoreductase (EC 1.1.5.4), encoded by cje:Cj0393c.
- NAD + L-Malate ⇌ NADH + CO2 + Pyruvate in the cytosol. 'malic' enzyme (EC 1.1.1.38, 1.1.1.39), encoded by cje:Cj1287c.
- NTP + Pyruvate ⇌ NDP + Phosphoenolpyruvate + H+ in the cytosol. NTP:pyruvate O2-phosphotransferase (EC 2.7.1.40), encoded by cjn:ICDCCJ07001_359.
- H2O + ATP + Pyruvate → Phosphate + AMP + Phosphoenolpyruvate + 3 H+ in the cytosol. ATP:pyruvate, water phosphotransferase (EC 2.7.9.2), encoded by suo:SSU12_0855.

Genes: laca:LAC1533_1324, ruj:E5Z56_09220, crs:FQB35_10115, cjb:BN148_0809c, cjn:ICDCCJ07001_359, cje:Cj0393c, cje:Cj1537c, cje:Cj1287c, suo:SSU12_0855